Arginine and proline metabolism in Mycoplasmopsis cynos C142
Subsystem of KBase model GCF_000328725.1, a genome-scale metabolic model of Mycoplasmopsis cynos C142. It holds 6 reactions and 1 gene.
The model file names no subsystems; reactions are grouped by the subsystem or pathway that their identifiers have in BiGG, VMH, KEGG or MetaCyc, so a group may be only a fragment of its pathway.

1. L-glutamate 5-semialdehyde dehydratase (spontaneous) (rxn02374_c0)
   L-Glutamate5-semialdehyde → H2O + H+ + 1-Pyrroline-5-carboxylate  (cytosol)

2. L-Proline:NAD+ 5-oxidoreductase (rxn00929_c0), EC 1.5.1.2
   NADH + 2 H+ + 1-Pyrroline-5-carboxylate → NAD + L-Proline  (cytosol)

3. 4-Aminobutyraldehyde:NAD+ oxidoreductase (rxn01459_c0), EC 1.2.1.3
   H2O + NADP + 4-Aminobutanal → NADPH + 2 H+ + GABA  (cytosol)
   Genes: MCYN_RS00365

4. 4-aminobutanal:NAD+ 1-oxidoreductase (rxn01851_c0), EC 1.2.1.-, 1.2.1.19, 1.2.1.3
   H2O + NAD + 4-Aminobutanal ⇌ NADH + 2 H+ + GABA  (cytosol)
   Genes: MCYN_RS00365

5. L-ornithine carboxy-lyase (putrescine-forming) (rxn00470_c0), EC 4.1.1.17
   Ornithine + H+ → CO2 + Putrescine  (cytosol)

6. Spermidine:(acceptor) oxidoreductase (rxn01401_c0), EC 1.5.3.14, 1.5.99.6
   H2O2 + 4-Aminobutanal + 1,3-Propanediamine → H2O + O2 + Spermidine  (cytosol)